56425.4 (emmamglass/ProbioticsAndWomensHealth): phytyl diphosphate biosynthesis
Organism: Mycobacterium bohemicum
3 reactions and 1 gene.
The model file names no subsystems; reactions are grouped by the subsystem or pathway that their identifiers have in BiGG, VMH, KEGG or MetaCyc, so a group may be only a fragment of its pathway.
The model names genes by KEGG entries, such as amv:ACMV_18910. These are probably homologs, not this organism's own genes.

reaction | equation | compartment | EC | gene rule | PMID
rxn24354_c: RXN-7658 | NADPH + H+ + Geranylgeranyl diphosphate <-> Dihydrogeranylgeranyl diphosphate + NADP | cytosol | 1.3.1.- | amv:ACMV_18910 | -
rxn24355_c: RXN-7659 | NADPH + H+ + Dihydrogeranylgeranyl diphosphate <-> NADP + Tetrahydrogeranylgeranyl diphosphate | cytosol | 1.3.1.- | amv:ACMV_18910 | -
rxn24356_c: RXN-7660 | Tetrahydrogeranylgeranyl diphosphate + NADPH + H+ <-> NADP + Phytyl diphosphate | cytosol | 1.3.1.- | amv:ACMV_18910 | -